AGORA2 Salmonella enterica subsp enterica serovar Typhi str CR0044: Pyrimidine catabolism
Organism: Salmonella enterica subsp enterica serovar Typhi str CR0044
16 reactions and 20 genes.

1. ATP:2-deoxy-5-hydroxymethylcytidine-5-diphosphate phosphotransferase
   2-Deoxy-5-hydroxymethylcytidine-5-diphosphate + ATP ⇌ 2-Deoxy-5-hydroxymethylcytidine-5-triphosphate + ADP  (cytosol)
   Genes: WP_000963846.1

2. Cytosine Deaminase, EC 3.5.4.1
   cytosine + H2O + H+ → Ammonium + uracil  (cytosol)
   Genes: Y3Y_RS0102710 or WP_001180693.1
   Rhea 20608; KEGG R00974; MetaNetX MNXR96927

3. Pyrimidine-Nucleoside Phosphorylase (Uracil), EC 2.4.2.2, 2.4.2.3
   phosphate + Uridine ⇌ alpha-D-Ribose 1-phosphate + uracil  (cytosol)
   Genes: Y3Y_RS0122090 or WP_000045169.1 or WP_001182428.1
   Rhea 24391; KEGG R01876; MetaNetX MNXR103377

4. dCTP aminohydrolase (dUMP-forming)
   dCTP + 2 H2O → dUMP + Ammonium + Diphosphate  (cytosol)
   Genes: Y3Y_RS0120420 or WP_000553529.1
   MetaNetX MNXR93919

5. 5-Nucleotidase (dUMP), EC 3.1.3.5, 3.1.3.89
   dUMP + H2O → Deoxyuridine + phosphate  (cytosol)
   Genes: (Y3Y_RS0105425 or Y3Y_RS0122860) or Y3Y_RS0113035
   Rhea 29358; KEGG R02102; MetaNetX MNXR102028

6. Dihydropyrimidinase (5, 6-Dihydrouracil), EC 3.5.2.2
   5,6-dihydrouracil + H2O → N-carbamoyl-beta-alaninate + H+  (cytosol)
   Genes: Y3Y_RS0115945
   Rhea 16124; KEGG R02269; MetaNetX MNXR97432

7. Dihydropyrimidinase (Dihydrothymine), EC 3.5.2.2
   5,6-dihydrothymine + H2O → 3-Ureidoisobutyrate + H+  (cytosol)
   Genes: Y3Y_RS0115945
   MetaNetX MNXR97433

8. DUTP Diphosphatase, EC 3.6.1.-, 3.6.1.23, 3.6.1.9
   dUTP + H2O → dUMP + H+ + Diphosphate  (cytosol)
   Genes: (Y3Y_RS0100395 or WP_000976078.1) or (Y3Y_RS0108680 or WP_001281933.1 or WP_001520197.1)
   Rhea 10251; KEGG R02100; MetaNetX MNXR97822

9. 5-Methylcytosine aminohydrolase, EC 3.5.4.1
   5-Methylcytosine + H2O + H+ → Ammonium + Thymine  (cytosol)
   Genes: Y3Y_RS0102710 or WP_001180693.1
   MetaNetX MNXR83288

10. Thymidine Phosphorylase, EC 2.4.2.2, 2.4.2.4
   phosphate + Thymidine ⇌ 2-Deoxy-D-ribose 1-phosphate + Thymine  (cytosol)
   Genes: Y3Y_RS0123170 or WP_000477838.1
   KEGG R01570; MetaNetX MNXR104887

11. 5-Nucleotidase (UMP), EC 3.1.3.5
   H2O + UMP → phosphate + Uridine  (cytosol)
   Genes: Y3Y_RS0105425 or Y3Y_RS0122860
   Rhea 29362; KEGG R00963; MetaNetX MNXR102032

12. 5-Nucleotidase (dCMP), EC 3.1.3.5, 3.1.3.89
   dCMP + H2O → Deoxycytidine + phosphate  (cytosol)
   Genes: Y3Y_RS0122860 or Y3Y_RS0105425
   Rhea 29366; KEGG R01664; MetaNetX MNXR102033

13. Deoxycytidine Deaminase, EC 3.5.4.5
   Deoxycytidine + H2O + H+ → Deoxyuridine + Ammonium  (cytosol)
   Genes: (Y3Y_RS0120420 or WP_000553529.1) or Y3Y_RS0107700
   Rhea 13436; KEGG R02485; MetaNetX MNXR97207

14. 5-Nucleotidase (CMP), EC 3.1.3.5, 3.1.3.91
   CMP + H2O → Cytidine + phosphate  (cytosol)
   Genes: Y3Y_RS0105425 or Y3Y_RS0122860
   Rhea 29370; KEGG R00511; MetaNetX MNXR102034

15. Cytidine Deaminase, EC 3.5.4.5
   Cytidine + H2O + H+ → Ammonium + Uridine  (cytosol)
   Genes: (WP_000553529.1 or Y3Y_RS0120420) or Y3Y_RS0107700
   Rhea 16072; KEGG R01878; MetaNetX MNXR97039

16. 5-Nucleotidase (dTMP), EC 3.1.3.35, 3.1.3.5, 3.1.3.89
   dTMP + H2O → phosphate + Thymidine  (cytosol)
   Genes: Y3Y_RS0122860 or Y3Y_RS0105425
   Rhea 11083; KEGG R01569; MetaNetX MNXR102035